AGORA2 Staphylococcus aureus A6224: Starch and sucrose metabolism
Organism: Staphylococcus aureus A6224
5 reactions and 3 genes.

1. beta-fructofuranosidase (FFSD), EC 3.2.1.26
   H2O + Sucrose 6-phosphate -> D-Fructose + D-Glucose 6-phosphate  (cytosol)

2. Alpha-Glucosidase (MALT), EC 3.2.1.20
   H2O + Maltose -> 2 D-glucose  (cytosol)
   Genes: SAHG_RS09755

3. maltose-6-phosphate hydrolase (MALT6PH), EC 3.2.1.122
   H2O + Maltose 6-phosphate -> D-Glucose 6-phosphate + D-glucose  (cytosol)

4. maltose O-acetyltransferase (MALTATr), EC 2.3.1.79
   Acetyl-CoA + Maltose <-> Acetyl-maltose + CoA  (cytosol)
   Genes: SAHG_RS11495

5. trehalose-6-phosphate hydrolase (TRE6PH), EC 3.2.1.93
   H2O + alpha,alpha-Trehalose 6-phosphate -> D-Glucose 6-phosphate + D-glucose  (cytosol)
   Genes: SAHG_RS07385

Genes: SAHG_RS09755, SAHG_RS11495, SAHG_RS07385